Folate Metabolism in Escherichia coli str. K-12 substr. MG1655
Subsystem of iJO1366 (DanniD3/REI601M_lokaverkefni), a genome-scale metabolic model of Escherichia coli str. K-12 substr. MG1655. It holds 9 reactions and 10 genes.

1. Glycolaldehyde dehydrogenase (GCALDD), EC 1.2.1.21
   Glycolaldehyde + H2O + Nicotinamide adenine dinucleotide → Glycolate + 2 H+ + Nicotinamide adenine dinucleotide - reduced  (cytosol)
   Genes: aldA

2. Aminomethyltransferase (FOMETRi), EC 2.1.2.10
   5-Formyltetrahydrofolate + H+ → H2O + 5,10-Methenyltetrahydrofolate  (cytosol)
   Genes: fau

3. methenyltetrahydrofolate cyclohydrolase (MTHFC), EC 3.5.4.9
   H2O + 5,10-Methenyltetrahydrofolate ⇌ 10-Formyltetrahydrofolate + H+  (cytosol)
   Genes: folD

4. formyltetrahydrofolate deformylase (FTHFD), EC 3.5.1.10
   10-Formyltetrahydrofolate + H2O → Formate + H+ + 5,6,7,8-Tetrahydrofolate  (cytosol)
   Genes: purU

5. formate-tetrahydrofolate ligase (FTHFLi), EC 6.3.4.3
   ATP + Formate + 5,6,7,8-Tetrahydrofolate → 10-Formyltetrahydrofolate + ADP + Phosphate  (cytosol)

6. Glycine Cleavage System (GLYCL), EC 1.4.4.2, 1.8.1.4, 2.1.2.10
   Glycine + Nicotinamide adenine dinucleotide + 5,6,7,8-Tetrahydrofolate → CO2 + 5,10-Methylenetetrahydrofolate + Nicotinamide adenine dinucleotide - reduced + Ammonium  (cytosol)
   Genes: gcvH and gcvP and gcvT and lpd

7. methylenetetrahydrofolate dehydrogenase (NADP) (MTHFD), EC 1.5.1.5
   5,10-Methylenetetrahydrofolate + Nicotinamide adenine dinucleotide phosphate ⇌ 5,10-Methenyltetrahydrofolate + Nicotinamide adenine dinucleotide phosphate - reduced  (cytosol)
   Genes: folD

8. Tetrahydrofolate aminomethyltransferase (THFAT), EC 2.1.2.10
   H2O + 5,10-Methenyltetrahydrofolate → 5-Formyltetrahydrofolate + H+  (cytosol)
   Genes: glyA

9. 5,10-methylenetetrahydrofolate reductase (NADH) (MTHFR2), EC 1.5.1.20
   2 H+ + 5,10-Methylenetetrahydrofolate + Nicotinamide adenine dinucleotide - reduced → 5-Methyltetrahydrofolate + Nicotinamide adenine dinucleotide  (cytosol)
   Genes: metF

Genes: fau, purU, aldA, gcvH, gcvP, gcvT, lpd, folD, metF, glyA